# Cardiolipin Biosynthesis CL(10:0/12:0/i-14:0/24:0) (SMP0176824, PW178516)

Organism: Homo sapiens
Category: Metabolite Pathway / Metabolic

## Description
Cardiolipin (CL) is an important component of the inner mitochondrial membrane where it constitutes about 20% of the total lipid composition. It is essential for the optimal function of numerous enzymes that are involved in mitochondrial energy metabolism (Wikipedia). Cardiolipin biosynthesis occurs mainly in the mitochondria, but there also exists an alternative synthesis route for CDP-diacylglycerol that takes place in the endoplasmic reticulum. This second route may supplement this pathway. All membrane-localized enzymes are coloured dark green in the image. First, dihydroxyacetone phosphate (or glycerone phosphate) from glycolysis is used by the cytosolic enzyme glycerol-3-phosphate dehydrogenase [NAD(+)] to synthesize sn-glycerol 3-phosphate. Second, the mitochondrial outer membrane enzyme glycerol-3-phosphate acyltransferase esterifies an acyl-group to the sn-1 position of sn-glycerol 3-phosphate to form 1-acyl-sn-glycerol 3-phosphate (lysophosphatidic acid or LPA). Third, the enzyme 1-acyl-sn-glycerol-3-phosphate acyltransferase converts LPA into phosphatidic acid (PA or 1,2-diacyl-sn-glycerol 3-phosphate) by esterifying an acyl-group to the sn-2 position of the glycerol backbone. PA is then transferred to the inner mitochondrial membrane to continue cardiolipin synthesis. Fourth, magnesium-dependent phosphatidate cytidylyltransferase catalyzes the conversion of PA into CDP-diacylglycerol. Fifth, CDP-diacylglycerol--glycerol-3-phosphate 3-phosphatidyltransferase synthesizes phosphatidylglycerophosphate (PGP). Sixth, phosphatidylglycerophosphatase and protein-tyrosine phosphatase dephosphorylates PGP to form phosphatidylglycerol (PG). Last, cardiolipin synthase catalyzes the synthesis of cardiolipin by transferring a phosphatidyl group from a second CDP-diacylglycerol to PG. It requires a divalent metal cation cofactor.

## Reactions among these elements
1. Dihydroxyacetone phosphate + NADH => Glycerol 3-phosphate + NAD; enzyme: Glycerol-3-phosphate dehydrogenase [NAD(+)], cytoplasmic (GPD1)
2. Decanoyl-CoA + Glycerol 3-phosphate => Coenzyme A + LysoPA(10:0/0:0); enzyme: Glycerol-3-phosphate acyltransferase (GPAM), glycerol-3-phosphate acyltransferase
3. LysoPA(10:0/0:0) + Lauroyl-CoA => Coenzyme A + PA(10:0/12:0); enzyme: 1-Acyl-sn-glycerol-3-phosphate acyltransferase epsilon

## Proteins
Glycerol-3-phosphate dehydrogenase [NAD(+)], cytoplasmic (GPD1, P21695); 1-Acyl-sn-glycerol-3-phosphate acyltransferase epsilon (AGPAT5, Q9NUQ2); Phosphatidate cytidylyltransferase 2 (CDS2, O95674); CDP-diacylglycerol--glycerol-3-phosphate 3-phosphatidyltransferase, mitochondrial (PGS1, Q32NB8); Phosphatidylglycerophosphatase and protein-tyrosine phosphatase 1 (PTPMT1, Q8WUK0); Cardiolipin synthase (CRLS1, Q9UJA2); Glycerol-3-phosphate acyltransferase

## Genes in the diagram
GPAM

## Metabolites
CDP-DG(10:0/12:0); Coenzyme A; Cytidine monophosphate; Cytidine triphosphate; Decanoyl-CoA; Dihydroxyacetone phosphate; Glycerol 3-phosphate; Hydrogen Ion; Lauroyl-CoA; LysoPA(10:0/0:0); NAD; NADH; PA(10:0/12:0); PG(16:0/16:0); PGP(10:0/12:0); Phosphate; Pyrophosphate; Water

## References
PMID 16678169, PMID 21173190, PMID 22409430, PMID 16460752, PMID 24549054, PMID 7772607, PMID 14702039, PMID 17974005